One subsystem of AGORA2 Streptococcus sanguinis SK72, a genome-scale metabolic model of Streptococcus sanguinis SK72, version 2.01: 8 reactions and 9 genes.

- 4-Phospho-D-erythronate + NAD+ <=> H+ + NADH + 2-Oxo-3-hydroxy-4-phosphobutanoate in the cytosol. Erythronate 4-phosphate (4per) dehydrogenase (EC 1.1.1.290), encoded by 888809.3.1511_4.peg. MetaNetX MNXR4160.
- L-glutamate + 2-Oxo-3-hydroxy-4-phosphobutanoate <=> 2-Oxoglutarate + O-Phospho-4-hydroxy-L-threonine in the cytosol. O-Phospho-4-hydroxy-L-threonine:2-oxoglutarate aminotransferase (EC 2.6.1.52), encoded by 888809.3.1512.peg. MetaNetX MNXR32039.
- H2O + O-Phospho-4-hydroxy-L-threonine => 4-Hydroxy-L-threonine + phosphate in the cytosol. 4-Hydroxy-L-threonine synthase (EC 4.2.3.1), encoded by WP_002905763.1 or HMPREF9381_RS00270. MetaNetX MNXR239.
- ATP + Pyridoxamine => ADP + H+ + Pyridoxamine 5-phosphate in the cytosol. Pyridoxamine Kinase (EC 2.7.1.35), encoded by HMPREF9381_RS05600 or (HMPREF9381_RS07145 or WP_002904386.1). Rhea 25107; KEGG R02493; MetaNetX MNXR103357.
- H2O + O2 + Pyridoxamine 5-phosphate => Hydrogen peroxide + Ammonium + Pyridoxal 5-phosphate in the cytosol. Pyridoxamine 5-Phosphate Oxidase (EC 1.4.3.5), encoded by WP_032913745.1. MetaNetX MNXR84084.
- ATP + Pyridoxal => ADP + H+ + Pyridoxal 5-phosphate in the cytosol. Pyridoxal Kinase (EC 2.7.1.35), encoded by 888809.3.1173_11.peg. Rhea 10227; KEGG R00174; MetaNetX MNXR103361.
- ATP + Pyridoxine => ADP + H+ + Pyridoxine 5-phosphate in the cytosol. Pyridoxine Kinase (EC 2.7.1.35), encoded by HMPREF9381_RS05600 or (WP_002904386.1 or HMPREF9381_RS07145). Rhea 25111; KEGG R01909; MetaNetX MNXR103362.
- NAD+ + Pyridoxine 5-phosphate => H+ + NADH + Pyridoxal 5-phosphate in the cytosol. pyridoxine 5-phosphate oxidase (anaerboic (EC 1.4.3.5), no gene assigned.

Subsystem: Vitamin B6 metabolism